One subsystem of Roseibacterium-elongatum (paromita98/RECONSTRUCTION-OF-GENOME-SCALE-METABOLIC-MODEL), a genome-scale metabolic model of Roseicyclus elongatus: 44 reactions and 5 genes.

- ATP + CoA + Butyrate -> PPi + H+ + AMP + Butyryl-CoA in the cytosol. Butanoate:CoA ligase (AMP-forming) (EC 6.2.1.3), encoded by NZ_CP004372_1_176448_174988. KEGG R01176; MetaNetX MNXR106852.
- ATP + CoA + Palmitate -> PPi + H+ + AMP + Palmitoyl-CoA in the cytosol. Palmitate:CoA ligase (AMP-forming) (EC 6.2.1.3), encoded by NZ_CP004372_1_176448_174988. KEGG R01280; MetaNetX MNXR99153.
- O2 + Palmitoyl-CoA -> H2O2 + (2E)-Hexadecenoyl-CoA in the cytosol. acyl-CoA oxidase (hexadecanoyl-CoA), peroxisomal (EC 1.3.3.6), encoded by NZ_CP004372_1_2206599_2205436.
- ATP + CoA + 4-Coumarate -> PPi + H+ + AMP + 4-Coumaroyl-CoA in the cytosol. 4-Coumarate:CoA ligase (AMP-forming) (EC 6.2.1.12), no gene assigned. KEGG R01616; MetaNetX MNXR94998.
- ATP + CoA + Caffeate -> PPi + H+ + AMP + Caffeoyl-CoA in the cytosol. Caffeate:CoA ligase (AMP-forming) (EC 6.2.1.12), no gene assigned. KEGG R01943; MetaNetX MNXR96446.
- ATP + CoA + Ferulate -> PPi + H+ + AMP + Feruloyl-CoA in the cytosol. Ferulate:CoA ligase (AMP-forming) (EC 6.2.1.34), encoded by NZ_CP004372_1_176562_175000 or NZ_CP004372_1_564909_566279 or NZ_CP004372_1_686528_685026. KEGG R02194; MetaNetX MNXR99582.
- ATP + CoA + Sinapate -> PPi + H+ + AMP + Sinapoyl-CoA in the cytosol. Sinapate:CoA ligase (AMP-forming) (EC 6.2.1.12), no gene assigned. KEGG R02221; MetaNetX MNXR107386.
- ATP + CoA + (E)-Cinnamate -> PPi + H+ + AMP + Cinnamoyl-CoA in the cytosol. trans-Cinnamate:CoA ligase (AMP-forming) (EC 6.2.1.12), no gene assigned. KEGG R02255; MetaNetX MNXR107411.
- ATP + CoA + 5-Hydroxyferulate -> PPi + AMP + 5-Hydroxyferuloyl-CoA in the cytosol. 4-coumarate:CoA ligase (AMP-forming) (EC 6.2.1.12), no gene assigned. KEGG R06583; MetaNetX MNXR110369.
- ATP + CoA + fa1 -> PPi + AMP + fa1coa in the cytosol. FACOAL140(ISO) (EC 6.2.1.3), encoded by NZ_CP004372_1_176448_174988.
- ATP + CoA + fa4 -> PPi + AMP + fa4coa in the cytosol. FACOAL150(anteiso) (EC 6.2.1.3), encoded by NZ_CP004372_1_176448_174988.
- ATP + CoA + fa3 -> PPi + AMP + fa3coa in the cytosol. FACOAL150(ISO) (EC 6.2.1.3), encoded by NZ_CP004372_1_176448_174988.
- ATP + CoA + fa6 -> PPi + AMP + fa6coa in the cytosol. FACOAL160(ISO) (EC 6.2.1.3), encoded by NZ_CP004372_1_176448_174988.
- ATP + CoA + fa12 -> PPi + AMP + fa12coa in the cytosol. FACOAL170(anteiso) (EC 6.2.1.3), encoded by NZ_CP004372_1_176448_174988.
- ATP + CoA + fa11 -> PPi + AMP + fa11coa in the cytosol. FACOAL170(ISO) (EC 6.2.1.3), encoded by NZ_CP004372_1_176448_174988.
- ATP + CoA + Myristic acid -> PPi + H+ + AMP + Myristoyl-CoA in the cytosol. acyl-coenzyme A ligase (EC 6.2.1.3), encoded by NZ_CP004372_1_176448_174988.
- O2 + Myristoyl-CoA -> H2O2 + (2E)-Tetradecenoyl-CoA in the cytosol. acyl-CoA oxidase (EC 1.3.3.6), encoded by NZ_CP004372_1_2206599_2205436.
- ATP [cytosol] + CoA [cytosol] + H+ [extracellular space] + Decanoate [extracellular space] -> PPi [cytosol] + 2 H+ [cytosol] + AMP [cytosol] + Decanoyl-CoA [cytosol]. fatty-acid-CoA ligase (decanoate transport via vectoral Co-A coupling) (EC 6.2.1.3), encoded by NZ_CP004372_1_176448_174988.
- O2 + Decanoyl-CoA -> H2O2 + (2E)-Decenoyl-CoA in the cytosol. acyl-CoA oxidase (decanoyl-CoA), peroxisomal (EC 1.3.3.6), encoded by NZ_CP004372_1_2206599_2205436.
- ATP [cytosol] + CoA [cytosol] + H+ [extracellular space] + ddca [extracellular space] -> PPi [cytosol] + 2 H+ [cytosol] + AMP [cytosol] + Lauroyl-CoA [cytosol]. fatty-acid-CoA ligase (dodecanoate transport via vectoral Co-A coupling) (EC 6.2.1.3), encoded by NZ_CP004372_1_176448_174988.
- O2 + Lauroyl-CoA -> H2O2 + (2E)-Dodecenoyl-CoA in the cytosol. acyl-CoA oxidase (dodecanoyl-CoA), peroxisomal (EC 1.3.3.6), encoded by NZ_CP004372_1_2206599_2205436.
- ATP [cytosol] + CoA [cytosol] + H+ [extracellular space] + Myristic acid [extracellular space] -> PPi [cytosol] + 2 H+ [cytosol] + AMP [cytosol] + Myristoyl-CoA [cytosol]. fatty-acid-CoA ligase (tetradecanoate transport via vectoral Co-A coupling) (EC 6.2.1.3), encoded by NZ_CP004372_1_176448_174988.
- ATP [cytosol] + CoA [cytosol] + H+ [extracellular space] + tetradecenoate [extracellular space] -> PPi [cytosol] + H+ [cytosol] + AMP [cytosol] + Tetradecenoyl-CoA [cytosol]. fatty-acid-CoA ligase (tetradecenoate transport via vectoral Co-A coupling) (EC 6.2.1.3), encoded by NZ_CP004372_1_176448_174988.
- ATP [cytosol] + CoA [cytosol] + H+ [extracellular space] + Palmitate [extracellular space] -> PPi [cytosol] + 2 H+ [cytosol] + AMP [cytosol] + Palmitoyl-CoA [cytosol]. fatty-acid-CoA ligase (hexadecanoate transport via vectoral Co-A coupling) (EC 6.2.1.3), encoded by NZ_CP004372_1_176448_174988.
- ATP [cytosol] + CoA [cytosol] + H+ [extracellular space] + hexadecenoate [extracellular space] -> PPi [cytosol] + H+ [cytosol] + AMP [cytosol] + Hexadecenoyl-CoA [cytosol]. fatty-acid-CoA ligase (hexadecenoate transport via vectoral Co-A coupling) (EC 6.2.1.3), encoded by NZ_CP004372_1_176448_174988.
- ATP [cytosol] + CoA [cytosol] + H+ [extracellular space] + ocdca [extracellular space] -> PPi [cytosol] + 2 H+ [cytosol] + AMP [cytosol] + strcoa [cytosol]. fatty-acid-CoA ligase (octadecanoate transport via vectoral Co-A coupling) (EC 6.2.1.3), encoded by NZ_CP004372_1_176448_174988.
- H+ + O2 + strcoa -> H2O2 + (2E)-Octadecenoyl-CoA in the cytosol. acyl-CoA oxidase (octadecanoyl-CoA), peroxisomal (EC 1.3.3.6), encoded by NZ_CP004372_1_2206599_2205436.
- ATP [cytosol] + CoA [cytosol] + H+ [extracellular space] + octadecenoate [extracellular space] -> PPi [cytosol] + H+ [cytosol] + AMP [cytosol] + Octadecenoyl-CoA [cytosol]. fatty-acid-CoA ligase (octadecenoate transport via vectoral Co-A coupling) (EC 6.2.1.3), encoded by NZ_CP004372_1_176448_174988.
- ATP [cytosol] + CoA [cytosol] + H+ [extracellular space] + Hexanoate [extracellular space] -> PPi [cytosol] + 2 H+ [cytosol] + AMP [cytosol] + Hexanoyl-CoA [cytosol]. fatty-acid-CoA ligase (hexanoate transport via vectoral Co-A coupling) (EC 6.2.1.3), encoded by NZ_CP004372_1_176448_174988.
- ATP [cytosol] + CoA [cytosol] + H+ [extracellular space] + octanoate [extracellular space] -> PPi [cytosol] + 2 H+ [cytosol] + AMP [cytosol] + Octanoyl-CoA [cytosol]. fatty-acid-CoA ligase (octanoate transport via vectoral Co-A coupling) (EC 6.2.1.3), encoded by NZ_CP004372_1_176448_174988.
- ATP + CoA + octanoate -> PPi + H+ + AMP + Octanoyl-CoA in the cytosol. octanoyl-CoA ligase (EC 6.2.1.3), encoded by NZ_CP004372_1_176448_174988. MetaNetX MNXR99205.
- ATP + CoA + octadecynoate -> PPi + AMP + Octadecynoyl-CoA in the cytosol. fatty-acid--CoA ligase (octadecynoate) (EC 6.2.1.3), encoded by NZ_CP004372_1_176448_174988.
- ATP + CoA + ocdca -> PPi + H+ + AMP + strcoa in the cytosol. acyl-coenzyme A ligase (EC 6.2.1.3), encoded by NZ_CP004372_1_176448_174988. MetaNetX MNXR99164.
- ATP + CoA + ddca -> PPi + H+ + AMP + Lauroyl-CoA in the cytosol. acyl-coenzyme A ligase (EC 6.2.1.3), encoded by NZ_CP004372_1_176448_174988. MetaNetX MNXR120051.
- ATP + CoA + Decanoate -> PPi + H+ + AMP + Decanoyl-CoA in the cytosol. fatty-acid--CoA ligase (decanoate), peroxisomal (EC 6.2.1.3), encoded by NZ_CP004372_1_176448_174988. MetaNetX MNXR118203.
- ATP + CoA + Fatty acid (Iso-C16:1) <-> PPi + H+ + AMP + Iso-C16:1 CoA in the cytosol. fatty-acid--CoA ligase (Iso-C16:1) (EC 6.2.1.3), encoded by NZ_CP004372_1_176448_174988.
- ATP + CoA + Fatty acid (Anteiso-C17:1) <-> PPi + H+ + AMP + Anteiso-C17:1 CoA in the cytosol. fatty-acid--CoA ligase (anteiso-C17:1) (EC 6.2.1.3), encoded by NZ_CP004372_1_176448_174988.
- ATP + CoA + Fatty acid (Iso-C17:1) <-> PPi + H+ + AMP + Iso-C17:1 CoA in the cytosol. fatty-acid--CoA ligase (Iso-C17:1) (EC 6.2.1.3), encoded by NZ_CP004372_1_176448_174988.
- ATP + CoA + fa1 -> PPi + AMP + Iso-C14:0 CoA in the cytosol. fatty-acid--CoA ligase (Iso-C14:0) (EC 6.2.1.3), encoded by NZ_CP004372_1_176448_174988.
- ATP + CoA + fa4 -> PPi + AMP + Anteiso-C15:0 CoA in the cytosol. fatty-acid--CoA ligase (anteiso-C15:0) (EC 6.2.1.3), encoded by NZ_CP004372_1_176448_174988.
- ATP + CoA + fa3 -> PPi + AMP + Iso-C15:0 CoA in the cytosol. fatty-acid--CoA ligase (Iso-C15:0) (EC 6.2.1.3), encoded by NZ_CP004372_1_176448_174988.
- ATP + CoA + fa6 -> PPi + AMP + Iso-C16:0 CoA in the cytosol. fatty-acid--CoA ligase (Iso-C16:0) (EC 6.2.1.3), encoded by NZ_CP004372_1_176448_174988.
- ATP + CoA + fa11 -> PPi + AMP + Iso-C17:0 CoA in the cytosol. fatty-acid--CoA ligase (Iso-C17:0) (EC 6.2.1.3), encoded by NZ_CP004372_1_176448_174988.
- ATP + CoA + Oleate -> PPi + H+ + AMP + cis-octadec-9-enoyl-coa in the cytosol. acyl coa transferase (c18:1(c9)) (EC 6.2.1.3), encoded by NZ_CP004372_1_176448_174988. MetaNetX MNXR122919.

Genes: NZ_CP004372_1_176448_174988, NZ_CP004372_1_176562_175000, NZ_CP004372_1_564909_566279, NZ_CP004372_1_686528_685026, NZ_CP004372_1_2206599_2205436

Subsystem: 6-gingerol analog biosynthesis (engineered)